Glutamate metabolism in Corynebacterium glutamicum ATCC 13032
Subsystem of iCW773_gpr_uniprot (tibbdc/ecCGL1), a genome-scale metabolic model of Corynebacterium glutamicum ATCC 13032. It holds 5 reactions and 6 genes.
The model file names no subsystems; reactions are grouped by the subsystem or pathway that their identifiers have in BiGG, VMH, KEGG or MetaCyc, so a group may be only a fragment of its pathway.

1. glutamate dehydrogenase (NADP), EC 1.4.1.4
   2-Oxoglutarate + H+ + Nicotinamide adenine dinucleotide phosphate - reduced + Ammonium → L-Glutamate + H2O + Nicotinamide adenine dinucleotide phosphate  (cytosol)
   Genes: gdhA [Cgl2079]

2. glutamine synthetase, EC 6.3.1.2
   ATP + L-Glutamate + Ammonium → ADP + L-Glutamine + H+ + Phosphate  (cytosol)
   Genes: glnA [Cgl2214] or CGL_RS11045 [Cgl2229]

3. glutaminase, EC 3.5.1.2
   L-Glutamine + H2O → L-Glutamate + Ammonium  (cytosol)
   Genes: CGL_RS12315 [Cgl2482]

4. Glutamate Decarboxylase, EC 4.1.1.15
   L-Glutamate + H+ → 4-Aminobutanoate + CO2  (cytosol)

5. glutamate synthase (NADPH), EC 1.4.1.13
   2-Oxoglutarate + L-Glutamine + H+ + Nicotinamide adenine dinucleotide phosphate - reduced → 2 L-Glutamate + Nicotinamide adenine dinucleotide phosphate  (cytosol)
   Genes: gltB [Cgl0184] and CGL_RS00965 [Cgl0185]